A KEGG organism pathway
Organism: Undibacterium sp. YM2 (Prokaryotes > Bacteria > Betaproteobacteria > Undibacterium)
The steps and any description are KEGG's general ones. This genome's genes are matched to them by orthology.
Only part of this genome's gene assignments is listed here.

Reactions
Methylphosphonate => alpha-D-Ribose 1-methylphosphonate 5-triphosphate. ATP + Methylphosphonate <=> alpha-D-Ribose 1-methylphosphonate 5-triphosphate + Adenine (R10185, EC 2.7.8.37). Catalysed by alpha-D-ribose 1-methylphosphonate 5-triphosphate synthase subunit PhnL: phnL (UNDYM_0295).
alpha-D-Ribose 1-methylphosphonate 5-triphosphate => alpha-D-Ribose 1-methylphosphonate 5-phosphate. alpha-D-Ribose 1-methylphosphonate 5-triphosphate + H2O <=> alpha-D-Ribose 1-methylphosphonate 5-phosphate + Diphosphate (R10186, EC 3.6.1.63). Catalysed by alpha-D-ribose 1-methylphosphonate 5-triphosphate diphosphatase: phnM (UNDYM_0289), phnM (UNDYM_0296), phnM (UNDYM_5118).

This pathway is Phosphonate and phosphinate metabolism - Undibacterium sp. YM2.
KEGG pathway uny00440
Class: Metabolism > Metabolism of other amino acids
